Streptococcus_pyogenes_M1_GAS_SEED_model (yw595/SEED): Valine, leucine and isoleucine degradation
Organism: Streptococcus pyogenes M1 GAS
6 reactions and 1 gene.
The model file names no subsystems; reactions are grouped by the subsystem or pathway that their identifiers have in BiGG, VMH, KEGG or MetaCyc, so a group may be only a fragment of its pathway.

1. (S)-2-methylbutanoyl-CoA:enzyme N6-(dihydrolipoyl)lysine, EC 2.3.1.168
   Dihydrolipoamide + 2-Methylbutyryl-CoA ⇌ CoA + S-(2-Methylbutanoyl)-dihydrolipoamide-E  (cytosol)
   Genes: GAPFILLING

2. rxn07435, EC 1.2.4.4
   Lipoamide + 2-Methyl-1-hydroxybutyl-TPP ⇌ TPP + S-(2-Methylbutanoyl)-dihydrolipoamide-E  (cytosol)
   Genes: GAPFILLING

3. rxn07432, EC 1.2.4.4
   TPP + H+ + 4MOP → CO2 + 3-Methyl-1-hydroxybutyl-TPP  (cytosol)
   Genes: GAPFILLING

4. rxn07433, EC 1.2.4.4
   Lipoamide + 3-Methyl-1-hydroxybutyl-TPP ⇌ TPP + S-(3-Methylbutanoyl)-dihydrolipoamide-E  (cytosol)
   Genes: GAPFILLING

5. rxn07434, EC 1.2.4.4
   TPP + H+ + 3MOP → CO2 + 2-Methyl-1-hydroxybutyl-TPP  (cytosol)
   Genes: GAPFILLING

6. 3-methylbutanoyl-CoA:enzyme N6-(dihydrolipoyl)lysine, EC 2.3.1.168
   Dihydrolipoamide + Isovaleryl-CoA ⇌ CoA + S-(3-Methylbutanoyl)-dihydrolipoamide-E  (cytosol)
   Genes: GAPFILLING